Cysteine Metabolism in Alistipes putredinis DSM 17216
Subsystem of EMBL GEMs Alistipes putredinis DSM 17216, a genome-scale metabolic model of Alistipes putredinis DSM 17216. It holds 9 reactions and 11 genes.
The model file names no subsystems; reactions are grouped by the subsystem or pathway that their identifiers have in BiGG, VMH, KEGG or MetaCyc, so a group may be only a fragment of its pathway.

reaction | equation | compartment | EC | gene rule | PMID
Alanyl aminopeptidase (cys-gly) | Cys-Gly + H2O => L-Cysteine + Glycine | cytosol | 3.4.13.18 | ALIPUT_RS00940 [WP_004327708_1] | -
Cysteine Desulfhydrase | L-Cysteine + H2O => Hydrogen sulfide + Ammonium + Pyruvate | cytosol | 4.4.1.8 | ALIPUT_RS07330 [WP_004329207_1] | -
Cysteine synthase | O-Acetyl-L-serine + Hydrogen sulfide => Acetate + L-Cysteine + H+ | cytosol | 2.5.1.65 | ALIPUT_RS11015 [WP_004330057_1] | -
Cysteine transaminase | 2-Oxoglutarate + L-Cysteine <=> L-Glutamate + Mercaptopyruvate | cytosol | 2.6.1.3 | ALIPUT_RS01295 [WP_004327786_1] | -
Sulfate adenyltransferase | ATP + GTP + H2O + Sulfate => Adenosine 5'-phosphosulfate + GDP + Phosphate + Diphosphate | cytosol | 2.7.7.4 | tuf [WP_004330126_1] | -
Adenylyl-sulfate kinase | Adenosine 5'-phosphosulfate + ATP => ADP + H+ + 3'-Phosphoadenylyl sulfate | cytosol | 2.7.1.25 | ALIPUT_RS06865 [WP_004329091_1] | -
Phosphoadenylyl-sulfate reductase (thioredoxin) | 3'-Phosphoadenylyl sulfate + Reduced thioredoxin => 2 H+ + Adenosine 3',5'-bisphosphate + Sulfite + Oxidized thioredoxin | cytosol | 1.8.4.8 | trxA [WP_004328018_1] | -
3',5'-bisphosphate nucleotidase | H2O + Adenosine 3',5'-bisphosphate => AMP + Phosphate | cytosol | 3.1.3.7 | cysQ [WP_004328911_1] or surE [WP_040293968_1] | -
Serine O-acetyltransferase | Acetyl-CoA + L-Serine <=> O-Acetyl-L-serine + CoA | cytosol | 2.3.1.30 | ALIPUT_RS00195 [WP_004327511_1] or ALIPUT_RS06225 [WP_004328929_1] | -